1603886.0 (lanl/friendlyNets): Starch and sucrose metabolism
Organism: Bifidobacterium lemurum
10 reactions and 39 genes.
The model file names no subsystems; reactions are grouped by the subsystem or pathway that their identifiers have in BiGG, VMH, KEGG or MetaCyc, so a group may be only a fragment of its pathway.

1. Maltodextrin glucosidase (maltotriose), EC 2.4.1.8, 3.2.1.20
   H2O + Amylotriose <=> D-Glucose + Maltose  (cytosol)
   Genes: QOL35376.1

2. Amylomaltase (maltotetraose), EC 2.4.1.25, 2.4.1.8, 3.2.1.20
   Maltose + Maltotetraose <=> D-Glucose + Maltopentaose  (cytosol)
   Genes: QOL33412.1 or QOL34969.1

3. Maltose:phosphate 1-beta-D-glucosyltransferase, EC 2.4.1.8
   Phosphate + Maltose <=> beta-D-Glucose 1-phosphate + D-Glucose  (cytosol)
   Genes: QOL35098.1

4. Amylomaltase (maltopentaose), EC 2.4.1.25, 2.4.1.8, 3.2.1.20
   Maltose + Maltopentaose <=> Maltohexaose + D-Glucose  (cytosol)
   Genes: QOL33412.1 or QOL34969.1

5. Amylomaltase (maltotriose), EC 2.4.1.25, 2.4.1.8, 3.2.1.20
   Maltose + Amylotriose <=> D-Glucose + Maltotetraose  (cytosol)
   Genes: QOL33412.1 or QOL34969.1

6. maltose glucohydrolase, EC 3.2.1.20
   H2O + Maltose => 2 D-Glucose  (cytosol)
   Genes: QOL35376.1 or QOL34971.1 or QOL34984.1 or QOL35153.1

7. Maltose alpha-D-glucosylmutase, EC 5.4.99.16
   Maltose <=> TRHL  (cytosol)
   Genes: QOL34964.1

8. cellobiose glucohydrolase, EC 3.2.1.21, 3.2.1.74
   CELB + H2O => 2 D-Glucose  (cytosol)
   Genes: QOL34529.1 or QOL34246.1 or QOL34809.1 or QOL34093.1 or QOL34780.1 or QOL34781.1 or QOL35378.1 or QOL35199.1 or QOL35018.1 or QOL34255.1 or QOL34904.1 or QOL35065.1 or QOL35091.1 or QOL35142.1 or QOL35032.1 or QOL35071.1 or QOL34092.1 or QOL35159.1 or QOL35020.1 or QOL34908.1 or QOL35075.1 or QOL35078.1 or QOL34519.1 or QOL35027.1 or QOL35036.1 or QOL34539.1 or QOL35017.1 or QOL34269.1 or QOL34914.1

9. sucrose:phosphate alpha-D-glucosyltransferase, EC 2.4.1.7
   Phosphate + Sucrose <=> D-Fructose + Glucose-1-phosphate  (cytosol)
   Genes: QOL35148.1

10. ATP:alpha-D-glucose-1-phosphate adenylyltransferase, EC 2.7.7.27
   ATP + Glucose-1-phosphate => ADPglucose + PPi  (cytosol)
   Genes: QOL34107.1

Genes: QOL35376.1, QOL34971.1, QOL34984.1, QOL35153.1, QOL33412.1, QOL34969.1, QOL34964.1, QOL34107.1, QOL35098.1, QOL34529.1, QOL34246.1, QOL34809.1, QOL34093.1, QOL34780.1, QOL34781.1, QOL35378.1, QOL35199.1, QOL35018.1, QOL34255.1, QOL34904.1, QOL35065.1, QOL35091.1, QOL35142.1, QOL35032.1, QOL35071.1, QOL34092.1, QOL35159.1, QOL35020.1, QOL34908.1, QOL35075.1, QOL35078.1, QOL34519.1, QOL35027.1, QOL35036.1, QOL34539.1, QOL35017.1, QOL34269.1, QOL34914.1, QOL35148.1